Glycine, serine, alanine, and threonine metabolism in Listeria grayi DSM 20601
Subsystem of Listeria grayi DSM 20601 (opencobra/cobratoolbox), a genome-scale metabolic model of Listeria grayi DSM 20601. It holds 18 reactions and 19 genes.

- L-2-amino-3-oxobutanoic acid + H+ → ammonioacetone + CO2 in the cytosol. L-2-amino-3-oxobutanoate decarboxylation (spontaneous) (EC 1.1.1.381), no gene assigned.
- L-aspartate(1-) + ATP → 4-Phospho-L-aspartate + ADP in the cytosol. aspartate kinase, irreversible, encoded by 525367.9.peg.136 or 525367.9.peg.2376 or 525367.9.peg.463.
- L-Aspartate 4-semialdehyde + NADP+ + phosphate ⇌ 4-Phospho-L-aspartate + H+ + NADPH in the cytosol. aspartate-semialdehyde dehydrogenase (EC 1.2.1.11), encoded by 525367.9.peg.462.
- H+ + 3-hydroxypyruvate + NADH ⇌ D-glycerate + NAD+ in the cytosol. glycerate dehydrogenase, encoded by 525367.9.peg.1427.
- H+ + 3-hydroxypyruvate + NADPH ⇌ D-glycerate + NADP+ in the cytosol. Glycerate dehydrogenase (NADP), encoded by 525367.9.peg.1427.
- L-homoserine + NAD+ ⇌ L-Aspartate 4-semialdehyde + H+ + NADH in the cytosol. homoserine dehydrogenase (NADH), encoded by 525367.9.peg.2172.
- L-homoserine + NADP+ ⇌ L-Aspartate 4-semialdehyde + H+ + NADPH in the cytosol. homoserine dehydrogenase (NADPH) (EC 1.1.1.3), encoded by 525367.9.peg.2172.
- ATP + L-homoserine → ADP + H+ + O-phosphonato-L-homoserine(2-) in the cytosol. homoserine kinase (EC 2.7.1.39), encoded by 525367.9.peg.2090 or 525367.9.peg.2174.
- H2O + O-phosphonato-L-homoserine(2-) → phosphate + L-threonine in the cytosol. Threonine Synthase (EC 4.2.3.1), encoded by 525367.9.peg.2173.
- L-threonine → 2-Oxobutanoate + Ammonium in the cytosol. L-Threonine Deaminase (EC 4.3.1.19), encoded by 525367.9.peg.1664.
- 3-Phospho-D-glycerate + NAD+ ⇌ 3-phosphonatooxypyruvate(3-) + H+ + NADH in the cytosol. 3-Phospho-D-glycerateNAD+ 2-oxidoreductase, encoded by 525367.9.peg.1226 or 525367.9.peg.1929.
- 3-phosphonatooxypyruvate(3-) + L-glutamate(1-) → 2-Oxoglutarate + O-Phospho-L-serine in the cytosol. Phosphoserine Transaminase (EC 2.6.1.52), encoded by 525367.9.peg.1930.
- H2O + O-Phospho-L-serine → phosphate + L-serine in the cytosol. Phosphoserine Phosphatase (L-Serine) (EC 3.1.3.3), no gene assigned.
- L-serine + 5,6,7,8-Tetrahydrofolate ⇌ Glycine + H2O + 5,10-Methylenetetrahydrofolate in the cytosol. Glycine Hydroxymethyltransferase, Reversible (EC 2.1.2.1), encoded by 525367.9.peg.2182.
- Glycine + H+ + Lipoylprotein → S-Aminomethyldihydrolipoylprotein + CO2 in the cytosol. glycine-cleavage complex (EC 1.4.4.2), encoded by 525367.9.peg.553 and 525367.9.peg.554.
- S-Aminomethyldihydrolipoylprotein + 5,6,7,8-Tetrahydrofolate → Dihydrolipolprotein + 5,10-Methylenetetrahydrofolate + Ammonium in the cytosol. glycine cleavage complex (EC 2.1.2.10), encoded by 525367.9.peg.2326 and 525367.9.peg.555.
- Dihydrolipolprotein + NAD+ → H+ + Lipoylprotein + NADH in the cytosol. glycine-cleavage complex (EC 1.8.1.4), encoded by 525367.9.peg.2326 or (525367.9.peg.2326 and 525367.9.peg.553 and 525367.9.peg.554).
- H2O + D-O-Phosphoserine → phosphate + D-serine in the cytosol. phosphoserine phosphatase (d_Serine) (EC 3.1.3.3), encoded by 525367.9.peg.921.

Genes: 525367.9.peg.462, 525367.9.peg.136, 525367.9.peg.2376, 525367.9.peg.463, 525367.9.peg.553, 525367.9.peg.554, 525367.9.peg.2326, 525367.9.peg.555, 525367.9.peg.2182, 525367.9.peg.1427, 525367.9.peg.2172, 525367.9.peg.2090, 525367.9.peg.2174, 525367.9.peg.1226, 525367.9.peg.1929, 525367.9.peg.1930, 525367.9.peg.921, 525367.9.peg.1664, 525367.9.peg.2173